SRR9220216.asm1 (Gibbons-Lab/2021_microbiome_course_data): Citric Acid Cycle
Organism: an organism or community that the file does not name
19 reactions and 40 genes.
The model file names no subsystems; reactions are grouped by the subsystem or pathway that their identifiers have in BiGG, VMH, KEGG or MetaCyc, so a group may be only a fragment of its pathway.

1. Oxoglutarate dehydrogenase (dihydrolipoamide S-succinyltransferase), EC 2.3.1.61
   Coenzyme A + S Succinyldihydrolipoamide -> Dihydrolipoamide + Succinyl-CoA  (cytosol)
   Genes: k141_181_28

2. Succinyl-CoA synthetase (ADP-forming), EC 6.2.1.5
   ATP + Coenzyme A + Succinate <-> ADP + Phosphate + Succinyl-CoA  (cytosol)
   Genes: k141_123_4 or k141_181_26 or (k141_181_26 and k141_181_27)

3. FRD, EC 1.3.5.1
   Flavin adenine dinucleotide reduced + Fumarate -> Flavin adenine dinucleotide oxidized + Succinate  (cytosol)
   Genes: (k141_181_30 and k141_181_31) or (k141_45_45 and k141_45_46 and k141_45_48)

4. Fumarate reductase, EC 1.3.99.1
   2-Demethylmenaquinol 8 + Fumarate -> 2-Demethylmenaquinone 8 + Succinate  (cytosol)
   Genes: k141_181_31 or (k141_181_30 and k141_181_31) or (k141_181_30 and k141_181_31 and k141_181_32 and k141_181_33) or (k141_45_45 and k141_45_46 and k141_45_47 and k141_45_48)

5. Fumarase, EC 4.2.1.2
   Fumarate + H2O <-> L-Malate  (cytosol)
   Genes: k141_146_1 or k141_175_1 or k141_45_79 or k141_64_17 or k141_64_18 or (k141_45_79 and k141_64_18)

6. Malate dehydrogenase, EC 1.1.1.299, 1.1.1.37
   L-Malate + Nicotinamide adenine dinucleotide <-> H+ + Nicotinamide adenine dinucleotide - reduced + Oxaloacetate  (cytosol)
   Genes: k141_143_38 or k141_243_30

7. Citrate synthase, EC 2.3.3.1, 2.3.3.16, 2.3.3.3
   Acetyl-CoA + H2O + Oxaloacetate -> Citrate + Coenzyme A + H+  (cytosol)
   Genes: k141_181_35

8. Aconitate hydratase, EC 4.2.1.3
   Citrate <-> Isocitrate  (cytosol)
   Genes: k141_262_19 or k141_265_22 or k141_283_38 or k141_283_39

9. Aconitase (half-reaction B, Isocitrate hydro-lyase), EC 4.2.1.3
   Cis-Aconitate + H2O <-> Isocitrate  (cytosol)
   Genes: k141_103_23 or k141_262_19 or k141_265_22 or k141_283_39

10. Isocitrate dehydrogenase (NADP), EC 1.1.1.42
   Isocitrate + Nicotinamide adenine dinucleotide phosphate <-> 2-Oxoglutarate + CO2 + Nicotinamide adenine dinucleotide phosphate - reduced  (cytosol)
   Genes: k141_230_5

11. 2-Oxogluterate dehydrogenase, EC 1.2.1.52, 1.2.4.2, 1.8.1.4, 2.3.1.61
   2-Oxoglutarate + Coenzyme A + Nicotinamide adenine dinucleotide -> CO2 + Nicotinamide adenine dinucleotide - reduced + Succinyl-CoA  (cytosol)
   Genes: (k141_181_28 and k141_181_29) or (k141_262_21 and k141_9_69) or (k141_181_28 and k141_181_29 and k141_192_3) or (k141_181_28 and k141_181_29 and k141_262_21)

12. MNXR84838
   2-Oxoglutarate + Coenzyme A + 2 Oxidized ferredoxin -> CO2 + 2 Reduced ferredoxin + H+ + Succinyl-CoA  (cytosol)
   Genes: k141_181_29

13. 2 oxoglutarate decarboxylase, EC 4.1.1.71
   2-Oxoglutarate + H+ -> CO2 + Succinic semialdehyde  (cytosol)
   Genes: k141_122_80 or k141_148_3 or k141_181_29

14. Aconitase (half-reaction A, Citrate hydro-lyase), EC 4.2.1.3
   Citrate <-> Cis-Aconitate + H2O  (cytosol)
   Genes: k141_103_23 or k141_262_19 or k141_265_22 or k141_283_39

15. Citrate lyase, EC 4.1.3.6
   Citrate -> Acetate + Oxaloacetate  (cytosol)
   Genes: (k141_178_13 and k141_178_14) or (k141_178_12 and k141_178_13 and k141_178_14) or (k141_178_12 and k141_178_13 and k141_178_14 and k141_178_15)

16. Malate dehydrogenase (ubiquinone 8 as acceptor)
   L-Malate + Ubiquinone-8 -> Oxaloacetate + Ubiquinol-8  (cytosol)
   Genes: k141_122_20

17. Malate dehydrogenase (menaquinone 8 as acceptor)
   L-Malate + Menaquinone 8 -> Menaquinol 8 + Oxaloacetate  (cytosol)
   Genes: k141_122_20

18. Fumarate reductase
   Fumarate + Menaquinol 8 -> Menaquinone 8 + Succinate  (cytosol)
   Genes: k141_181_31 or (k141_181_30 and k141_181_31) or (k141_181_30 and k141_181_31 and k141_181_32 and k141_181_33) or (k141_45_45 and k141_45_46 and k141_45_47 and k141_45_48)

19. Succinate dehydrogenase, EC 1.3.5.1
   Flavin adenine dinucleotide reduced + Fumarate -> Flavin adenine dinucleotide oxidized + Succinate  (cytosol)
   Genes: k141_21_4 or k141_22_34 or k141_240_45 or (k141_181_30 and k141_181_31) or (k141_45_45 and k141_45_46 and k141_45_48) or (k141_181_30 and k141_181_31 and k141_181_32 and k141_181_33)

Genes: k141_262_19, k141_265_22, k141_283_38, k141_283_39, k141_103_23, k141_181_28, k141_181_29, k141_262_21, k141_9_69, k141_192_3, k141_178_13, k141_178_14, k141_178_12, k141_178_15, k141_181_35, k141_181_30, k141_181_31, k141_45_45, k141_45_46, k141_45_48, k141_181_32, k141_181_33, k141_45_47, k141_146_1, k141_175_1, k141_45_79, k141_64_17, k141_64_18, k141_230_5, k141_143_38, k141_243_30, k141_122_20, k141_122_80, k141_148_3, k141_21_4, k141_22_34, k141_240_45, k141_123_4, k141_181_26, k141_181_27